iCre1355_mixo (pramotec/GSMN_chlamy): genome-scale metabolic model of Chlamydomonas reinhardtii
File iCre1355_mixo.xml in the GitHub repository pramotec/GSMN_chlamy.

The model has 2394 reactions, 1845 metabolites and 1460 genes. Metabolites by compartment: cytosol 729, chloroplast 478, mitochondria 307, extra-organism 80, glyoxysome 75, nucleus 50, thylakoid Lumen 45, flagellum 30, Golgi Apparatus 26, eyespot 24, inner Mitochondrial membrane space 1.

Subsystems (reactions, genes):
- Glycerolipid metabolism: 348, 65
- Transport, chloroplast: 132, 70
- Transport, mitochondria: 129, 76
- Purine metabolism: 119, 128
- Pyrimidine metabolism: 76, 53
- Glycerophospholipid metabolism: 74, 41
- Transport, extracellular: 74, 56
- Fatty acid biosynthesis: 62, 30
- Porphyrin and chlorophyll metabolism: 58, 65
- Exchange: 55, 0
- Biosynthesis of steroids: 53, 38
- Glycolysis / Gluconeogenesis: 49, 55
- Fatty acid metabolism: 46, 25
- Pyruvate metabolism: 44, 66
- Glycine, serine and threonine metabolism: 39, 51
- Phenylalanine, tyrosine and tryptophan biosynthesis: 38, 32
- Arginine and proline metabolism: 37, 28
- Demand: 36, 0
- Inositol phosphate metabolism: 36, 26
- Carbon fixation: 35, 60
- Valine, leucine and isoleucine degradation: 33, 22
- Transport, glyoxysome: 32, 29
- Valine, leucine and isoleucine biosynthesis: 29, 21
- Carotenoid biosynthesis: 28, 21
- Methionine metabolism: 28, 25
- Alanine and aspartate metabolism: 26, 35
- Glutamate metabolism: 26, 33
- Histidine metabolism: 26, 17
- N-Glycan biosynthesis: 26, 23
- TCA cycle: 25, 23
- Fatty acid elongation in mitochondria: 24, 5
- Galactose metabolism: 23, 20
- O-Glycan biosynthesis: 23, 15
- Nitrogen metabolism: 22, 32
- Pantothenate and CoA biosynthesis: 22, 19
- Glyoxylate metabolism: 21, 36
- Propanoate metabolism: 21, 17
- Nicotinate and nicotinamide metabolism: 20, 24
- Butanoate metabolism: 19, 12
- Folate biosynthesis: 19, 15
- Pentose phosphate pathway: 19, 18
- Biotin metabolism: 18, 16
- Selenoamino acid metabolism: 18, 18
- Transport, thylakoid lumen: 18, 3
- One carbon pool by folate: 17, 13
- Retinol metabolism: 16, 15
- Cysteine metabolism: 15, 21
- Fructose and mannose metabolism: 15, 19
- Starch and sucrose metabolism: 15, 22
- Transport, nucleus: 15, 12
- Ascorbate and aldarate metabolism: 14, 12
- Sphingolipid metabolism: 14, 17
- Riboflavin metabolism: 13, 14
- Vitamin B6 metabolism: 13, 12
- beta-Alanine metabolism: 12, 14
- Biosynthesis of unsaturated fatty acids: 12, 18
- Cysteine and methionine metabolism: 12, 12
- Oxidative phosphorylation: 12, 79
- Spectral decomposition: 12, 0
- Transport, eyespot: 12, 0
- Sulfur metabolism: 11, 36
- Drug metabolism - cytochrome P450: 11, 6
- Lysine biosynthesis: 11, 15
- CO2 fixation: 11, 20
- Amino sugar and nucleotide sugar metabolism: 10, 11
- Urea cycle and metabolism of amino groups: 10, 7
- Drug metabolism - other enzymes: 10, 13
- Glutathione metabolism: 10, 12
- Reactions with no subsystem: 9, 84
- Thiamine metabolism: 9, 8
- Polyamine metabolism: 8, 15
- Transport, flagella: 7, 5
- Transport, Golgi: 7, 1
- Tyrosine metabolism: 7, 9
- Starch metabolism: 6, 30
- Terpenoid backbone biosynthesis: 5, 2
- Cofactor recycling: 4, 11
- Linoleic acid metabolism: 4, 2
- Urea degradation: 3, 3
- Biomass: 3, 0
- Callose biosynthesis: 2, 7
- High-mannose type N-glycan biosynthesis: 2, 4
- Methane metabolism: 2, 4
- Pentose and glucuronate interconversions: 2, 2
- ATP maintenance: 1, 0
- Glyoxylate and dicarboxylate metabolism: 1, 2
- Protein synthesis: 1, 0
- Tryptophan metabolism: 1, 3

Biomass reaction spectral decomposition of growth room: photon (380 to 750 nm, visible spectrum) [extra-organism] => 4.11266e-05 photon (281 to 306 nm, UVB) [cytosol] + 0.0754123 photon (406 to 454 nm, indigo/blue) [thylakoid Lumen] + 0.117406 photon (378 to 482 nm, violet/blue) [thylakoid Lumen] + 0.0830332 photon (417 to 472 nm, indigo/blue) [chloroplast] + 0.0941283 photon (451 to 526 nm, blue/green) [eyespot] + 0.20333 photon (608 to 666 nm, orange/red) [chloroplast] + 0.0570026 photon (659 to 684 nm, red) [thylakoid Lumen] + 0.0643077 photon (662 to 691 nm, red) [thylakoid Lumen]

Biomass reaction Biomass (photoautotrophic) updated: 92.4316 ATP [cytosol] + 92.4 H2O [cytosol] + 0.866035 L-Alanyl-tRNA(Ala) [cytosol] + 0.47517 L-Arginyl-tRNA(Arg) [cytosol] + 0.214593 L-Asparaginyl-tRNA(Asn) [cytosol] + 0.214593 L-Aspartyl-tRNA(Asp) [cytosol] + 0.00766402 L-Cysteinyl-tRNA(Cys) [cytosol] + 0.256745 L-Glutaminyl-tRNA(Gln) [cytosol] + 0.256745 L-Glutamyl-tRNA(Glu) [cytosol] + 0.325721 Glycyl-tRNA(Gly) [cytosol] + 0.00383201 L-Histidyl-tRNA(His) [cytosol] + 0.103464 L-Isoleucyl-tRNA(Ile) [cytosol] + 0.260577 L-Leucyl-tRNA(Leu) [cytosol] + 0.0574802 L-Lysine-tRNA (Lys) [cytosol] + 0.00766402 L-Methionyl-tRNA (Met) [cytosol] + 0.107296 L-Phenylalanyl-tRNA(Phe) [cytosol] + 0.149448 L-Prolyl-tRNA(Pro) [cytosol] + 0.0651442 L-Seryl-tRNA(Ser) [cytosol] + 0.260577 L-Threonyl-tRNA(Thr) [cytosol] + 0.00383201 L-Tryptophanyl-tRNA(Trp) [cytosol] + 0.00383201 L-Tyrosyl-tRNA(Tyr) [cytosol] + 0.187769 L-Valyl-tRNA(Val) [cytosol] + 0.00122008 dATP [cytosol] + 0.00217815 dCTP [cytosol] + 0.00217662 dGTP [cytosol] + 0.00122093 dTTP [cytosol] + 0.0563843 CTP [cytosol] + 0.0563447 GTP [cytosol] + 0.0316053 UTP [cytosol] + 0.00320396 starch n=300 repeat units (80 repeat units amylose, 220 repeat units amylopectin, corresponds to maize starch) [chloroplast] + 0.164181 D-Mannose [cytosol] + 0.262071 L-Arabinose [cytosol] + 0.348498 D-Galactose [cytosol] + 0.0284491 Monogalactosyldiacylglycerol (1-(9Z,12Z,15Z)-octadecatrienoyl,2-(4Z,7Z,10Z,13Z)-hexadecatetraenoyl, 18:3(9Z,12Z,15Z)/16:4(4Z,7Z,10Z,13Z)) [chloroplast] + 0.00324254 Monogalactosyldiacylglycerol (1-(9Z,12Z,15Z)-octadecatrienoyl,2-(7Z,10Z,13Z)-hexadecatrienoyl, 18:3(9Z,12Z,15Z)/16:3(7Z,10Z,13Z)) [chloroplast] + 0.00324254 Monogalactosyldiacylglycerol (1-(9Z,12Z,15Z)-octadecatrienoyl,2-(4Z,7Z,10Z)-hexadecatrienoyl, 18:3(9Z,12Z,15Z)/16:3(4Z,7Z,10Z)) [chloroplast] + 0.00324254 Monogalactosyldiacylglycerol (1-(9Z,12Z)-octadecadienoyl,2-(4Z,7Z,10Z,13Z)-hexadecatetraenoyl, 18:2(9Z,12Z)/16:4(4Z,7Z,10Z,13Z)) [chloroplast] + 0.000404224 Monogalactosyldiacylglycerol (1-(9Z,12Z)-octadecadienoyl,2-(7Z,10Z,13Z)-hexadecatrienoyl, 18:2(9Z,12Z)/16:3(7Z,10Z,13Z)) [chloroplast] + 0.000404224 Monogalactosyldiacylglycerol (1-(9Z,12Z)-octadecadienoyl,2-(4Z,7Z,10Z)-hexadecatrienoyl, 18:2(9Z,12Z)/16:3(4Z,7Z,10Z)) [chloroplast] + 0.00040423 Monogalactosyldiacylglycerol (1-(9Z,12Z,15Z)-octadecatrienoyl,2-(7Z,10Z)-hexadecadienoyl, 18:3(9Z,12Z,15Z)/16:2(7Z,10Z)) [chloroplast] + 0.000403142 Monogalactosyldiacylglycerol (1-(9Z,12Z)-octadecadienoyl,2-(7Z,10Z)-hexadecadienoyl, 18:2(9Z,12Z)/16:2(7Z,10Z)) [chloroplast] + 0.00020103 Monogalactosyldiacylglycerol (1-(9Z,12Z)-octadecadienoyl,2-(7Z)-hexadecenoyl, 18:2(9Z,12Z)/16:1(7Z)) [chloroplast] + 0.00020103 Monogalactosyldiacylglycerol (1-(9Z,12Z)-octadecadienoyl,2-(9Z)-hexadecenoyl, 18:2(9Z,12Z)/16:1(9Z)) [chloroplast] + 0.00020103 Monogalactosyldiacylglycerol (1-(9Z,12Z,15Z)-octadecatrienoyl,2-hexadecanoyl, 18:3(9Z,12Z,15Z)/16:0) [chloroplast] + 0.000200493 Monogalactosyldiacylglycerol (1-(9Z,12Z)-octadecadienoyl,2-hexadecanoyl, 18:2(9Z,12Z)/16:0) [chloroplast] + 0.000269407 Digalactosyldiacylglycerol (1-(9Z,12Z,15Z)-octadecatrienoyl,2-(4Z,7Z,10Z,13Z)-hexadecatetraenoyl, 18:3(9Z,12Z,15Z)/16:4(4Z,7Z,10Z,13Z)) [chloroplast] + 0.000739223 Digalactosyldiacylglycerol (1-(9Z,12Z,15Z)-octadecatrienoyl,2-(7Z,10Z,13Z)-hexadecatrienoyl, 18:3(9Z,12Z,15Z)/16:3(7Z,10Z,13Z)) [chloroplast] + 0.000739223 Digalactosyldiacylglycerol (1-(9Z,12Z,15Z)-octadecatrienoyl,2-(4Z,7Z,10Z)-hexadecatrienoyl, 18:3(9Z,12Z,15Z)/16:3(4Z,7Z,10Z)) [chloroplast] + 0.000536431 Digalactosyldiacylglycerol (1-(9Z,12Z,15Z)-octadecatrienoyl,2-(7Z,10Z)-hexadecadienoyl, 18:3(9Z,12Z,15Z)/16:2(7Z,10Z)) [chloroplast] + 0.000268213 Digalactosyldiacylglycerol (1-(9Z,12Z)-octadecadienoyl,2-(7Z,10Z,13Z)-hexadecatrienoyl, 18:2(9Z,12Z)/16:3(7Z,10Z,13Z)) [chloroplast] + 0.000268213 Digalactosyldiacylglycerol (1-(9Z,12Z)-octadecadienoyl,2-(4Z,7Z,10Z)-hexadecatrienoyl, 18:2(9Z,12Z)/16:3(4Z,7Z,10Z)) [chloroplast] + 0.000535244 Digalactosyldiacylglycerol (1-(9Z,12Z)-octadecadienoyl,2-(7Z,10Z)-hexadecadienoyl, 18:2(9Z,12Z)/16:2(7Z,10Z)) [chloroplast] + 0.000200717 Digalactosyldiacylglycerol (1-(9Z)-octadecenoyl,2-(7Z,10Z,13Z)-hexadecatrienoyl, 18:1(9Z)/16:3(7Z,10Z,13Z)) [chloroplast] + 0.000200717 Digalactosyldiacylglycerol (1-(9Z)-octadecenoyl,2-(4Z,7Z,10Z)-hexadecatrienoyl, 18:1(9Z)/16:3(4Z,7Z,10Z)) [chloroplast] + 0.000400552 Digalactosyldiacylglycerol (1-(9Z)-octadecenoyl,2-(7Z,10Z)-hexadecadienoyl, 18:1(9Z)/16:2(7Z,10Z)) [chloroplast] + 0.00240328 Digalactosyldiacylglycerol (1-(9Z,12Z,15Z)-octadecatrienoyl,2-hexadecanoyl, 18:3(9Z,12Z,15Z)/16:0) [chloroplast] + 0.00030041 Digalactosyldiacylglycerol (1-(9Z,12Z)-octadecadienoyl,2-(7Z)-hexadecenoyl, 18:2(9Z,12Z)/16:1(7Z)) [chloroplast] + 0.00030041 Digalactosyldiacylglycerol (1-(9Z,12Z)-octadecadienoyl,2-(9Z)-hexadecenoyl, 18:2(9Z,12Z)/16:1(9Z)) [chloroplast] + 0.00333054 Digalactosyldiacylglycerol (1-(9Z,12Z)-octadecadienoyl,2-hexadecanoyl, 18:2(9Z,12Z)/16:0) [chloroplast] + 0.000299752 Digalactosyldiacylglycerol (1-(9Z)-octadecenoyl,2-(7Z)-hexadecenoyl, 18:1(9Z)/16:1(7Z)) [chloroplast] + 0.000299752 Digalactosyldiacylglycerol (1-(9Z)-octadecenoyl,2-(9Z)-hexadecenoyl, 18:1(9Z)/16:1(9Z)) [chloroplast] + 0.0017281 Digalactosyldiacylglycerol (1-(9Z)-octadecenoyl,2-hexadecanoyl, 18:1(9Z)/16:0) [chloroplast] + 0.000406767 diacylglyceryl-N,N,N-trimethylhomoserine (18:3(9Z,12Z,15Z)/18:4(5Z,9Z,12Z,15Z)) [cytosol] + 0.00108183 diacylglyceryl-N,N,N-trimethylhomoserine (18:3(9Z,12Z,15Z)/18:3(5Z,9Z,12Z)) [cytosol] + 7.5126e-05 diacylglyceryl-N,N,N-trimethylhomoserine (18:2(9Z,12Z)/18:4(5Z,9Z,12Z,15Z)) [cytosol] + 0.00161842 diacylglyceryl-N,N,N-trimethylhomoserine (18:2(9Z,12Z)/18:3(5Z,9Z,12Z)) [cytosol] + 0.000269737 diacylglyceryl-N,N,N-trimethylhomoserine (18:1(9Z)/18:4(5Z,9Z,12Z,15Z)) [cytosol] + 0.000269737 diacylglyceryl-N,N,N-trimethylhomoserine (18:1(11Z)/18:4(5Z,9Z,12Z,15Z)) [cytosol] + 0.00209495 diacylglyceryl-N,N,N-trimethylhomoserine (16:0/18:4(5Z,9Z,12Z,15Z)) [cytosol] + 0.00040353 diacylglyceryl-N,N,N-trimethylhomoserine (18:2(9Z,12Z)/18:2(9Z,12Z)) [cytosol] + 0.000336279 diacylglyceryl-N,N,N-trimethylhomoserine (18:3(9Z,12Z,15Z)/18:1(9Z)) [cytosol] + 7.45306e-05 diacylglyceryl-N,N,N-trimethylhomoserine (18:2(9Z,12Z)/18:1(9Z)) [cytosol] + 0.000336279 diacylglyceryl-N,N,N-trimethylhomoserine (18:3(9Z,12Z,15Z)/18:1(11Z)) [cytosol] + 7.45306e-05 diacylglyceryl-N,N,N-trimethylhomoserine (18:2(9Z,12Z)/18:1(11Z)) [cytosol] + 0.000403535 diacylglyceryl-N,N,N-trimethylhomoserine (18:1(9Z)/18:3(5Z,9Z,12Z)) [cytosol] + 0.000403535 diacylglyceryl-N,N,N-trimethylhomoserine (18:1(11Z)/18:3(5Z,9Z,12Z)) [cytosol] + 0.00389987 diacylglyceryl-N,N,N-trimethylhomoserine (16:0/18:3(5Z,9Z,12Z)) [cytosol] + 0.000201233 diacylglyceryl-N,N,N-trimethylhomoserine (18:1(9Z)/18:2(9Z,12Z)) [cytosol] + 0.000201233 diacylglyceryl-N,N,N-trimethylhomoserine (18:1(11Z)/18:2(9Z,12Z)) [cytosol] + 7.43346e-05 diacylglyceryl-N,N,N-trimethylhomoserine (18:1(9Z)/18:1(9Z)) [cytosol] + 7.43346e-05 diacylglyceryl-N,N,N-trimethylhomoserine (18:1(9Z)/18:1(11Z)) [cytosol] + 7.43346e-05 diacylglyceryl-N,N,N-trimethylhomoserine (18:1(11Z)/18:1(9Z)) [cytosol] + 7.43346e-05 diacylglyceryl-N,N,N-trimethylhomoserine (18:1(11Z)/18:1(11Z)) [cytosol] + 0.00111119 diacylglyceryl-N,N,N-trimethylhomoserine (16:0/18:2(9Z,12Z)) [cytosol] + 7.6956e-05 diacylglyceryl-N,N,N-trimethylhomoserine (16:0/18:1(9Z)) [cytosol] + 7.6956e-05 diacylglyceryl-N,N,N-trimethylhomoserine (16:0/18:1(11Z)) [cytosol] + 0.000776961 Sulfoquinovosyldiacylglycerol (1-(9Z,12Z,15Z)-octadecatrienoyl,2-hexadecanoyl, 18:3(9Z,12Z,15Z)/16:0) [chloroplast] + 0.000726603 Sulfoquinovosyldiacylglycerol (1-(9Z,12Z)-octadecadienoyl,2-hexadecanoyl, 18:2(9Z,12Z)/16:0) [chloroplast] + 0.000483215 Sulfoquinovosyldiacylglycerol (1-(9Z)-octadecenoyl,2-hexadecanoyl, 18:1(9Z)/16:0) [chloroplast] + 0.000483215 Sulfoquinovosyldiacylglycerol (1-(11Z)-octadecenoyl,2-hexadecanoyl, 18:1(11Z)/16:0) [chloroplast] + 0.00244536 Sulfoquinovosyldiacylglycerol (dihexadecanoyl, n-C16:0) [chloroplast] + 0.00118279 2'-O-all-cis-5,9,12-octadecatrienoyl-sulfoquinovosyldiacylglycerol (2'-18:3(5,9,12)/18:1(9Z)/16:0) [cytosol] + 0.00118279 2'-O-all-cis-5,9,12-octadecatrienoyl-sulfoquinovosyldiacylglycerol (2'-18:3(5,9,12)/18:1(11Z)/16:0) [cytosol] + 0.001185 2'-O-all-cis-5,9,12-octadecatrienoyl-sulfoquinovosyldiacylglycerol (2'-18:3(5,9,12)/18:2(9Z,12Z)/16:0) [cytosol] + 0.00118722 2'-O-all-cis-5,9,12-octadecatrienoyl-sulfoquinovosyldiacylglycerol (2'-18:3(5,9,12)/18:3(9Z,12Z,15Z)/16:0) [cytosol] + 0.001185 2'-O-all-cis-5,9,12,15-octadecatetraenoyl-sulfoquinovosyldiacylglycerol (2'-18:4(5,9,12,15)/18:1(9Z)/16:0) [cytosol] + 0.001185 2'-O-all-cis-5,9,12,15-octadecatetraenoyl-sulfoquinovosyldiacylglycerol (2'-18:4(5,9,12,15)/18:1(11Z)/16:0) [cytosol] + 0.00118721 2'-O-all-cis-5,9,12,15-octadecatetraenoyl-sulfoquinovosyldiacylglycerol (2'-18:4(5,9,12,15)/18:2(9Z,12Z)/16:0) [cytosol] + 0.00118944 2'-O-all-cis-5,9,12,15-octadecatetraenoyl-sulfoquinovosyldiacylglycerol (2'-18:4(5,9,12,15)/18:3(9Z,12Z,15Z)/16:0) [cytosol] + 0.00123218 Phosphatidylglycerol (1-(9Z,12Z,15Z)-octadecatrienoyl,2-(3E)-hexadecenoyl, 18:3(9Z,12Z,15Z)/16:1(3E)) [chloroplast] + 0.000737304 Phosphatidylglycerol (1-(9Z,12Z,15Z)-octadecatrienoyl,2-hexadecanoyl, 18:3(9Z,12Z,15Z)/16:0) [chloroplast] + 0.00335883 Phosphatidylglycerol (1-(9Z,12Z)-octadecadienoyl,2-(3E)-hexadecenoyl, 18:2(9Z,12Z)/16:1(3E)) [chloroplast] + 0.00073531 Phosphatidylglycerol (1-(9Z,12Z)-octadecadienoyl,2-hexadecanoyl, 18:2(9Z,12Z)/16:0) [chloroplast] + 0.000449362 Phosphatidylglycerol (1-(9Z)-octadecenoyl,2-(3E)-hexadecenoyl, 18:1(9Z)/16:1(3E)) [chloroplast] + 0.000449362 Phosphatidylglycerol (1-(11Z)-octadecenoyl,2-(3E)-hexadecenoyl, 18:1(11Z)/16:1(3E)) [chloroplast] + 0.000611114 Phosphatidylglycerol (1-(9Z)-octadecenoyl,2-hexadecanoyl, 18:1(9Z)/16:0) [chloroplast] + 0.000611114 Phosphatidylglycerol (1-(11Z)-octadecenoyl,2-hexadecanoyl, 18:1(11Z)/16:0) [chloroplast] + 0.000196544 phosphatidylethanolamine (18:2(9Z,12Z)/18:3(5Z,9Z,12Z)) [cytosol] + 3.85379e-06 phosphatidylethanolamine (18:1(9Z)/18:4(5Z,9Z,12Z,15Z)) [cytosol] + 9.41615e-05 phosphatidylethanolamine (18:1(9Z)/18:3(5Z,9Z,12Z)) [cytosol] + 0.000127175 phosphatidylethanolamine (18:1(11Z)/18:4(5Z,9Z,12Z,15Z)) [cytosol] + 0.00310733 phosphatidylethanolamine (18:1(11Z)/18:3(5Z,9Z,12Z)) [cytosol] + 0.000653357 phosphatidylethanolamine (18:0/18:4(5Z,9Z,12Z,15Z)) [cytosol] + 0.00234571 phosphatidylethanolamine (18:0/18:3(5Z,9Z,12Z)) [cytosol] + 0.00191944 1-Phosphatidyl-D-myo-inositol (1-(11Z)-octadecenoyl,2-hexadecanoyl, 18:1(11Z)/16:0) [cytosol] + 0.000258387 1-Phosphatidyl-D-myo-inositol (1-(9Z)-octadecenoyl,2-hexadecanoyl, 18:1(9Z)/16:0) [cytosol] + 0.00132863 Triacylglycerol (16:0/18:1(11Z)/16:0) [cytosol] + 0.00132863 Triacylglycerol (16:0/18:1(9Z)/16:0) [cytosol] + 0.00128536 Triacylglycerol (18:0/18:1(9Z)/16:0) [cytosol] + 0.00128838 Triacylglycerol (18:1(11Z)/18:1(11Z)/16:0) [cytosol] + 0.00128838 Triacylglycerol (18:1(11Z)/18:1(9Z)/16:0) [cytosol] + 0.00128838 Triacylglycerol (18:1(9Z)/18:1(11Z)/16:0) [cytosol] + 0.00128838 Triacylglycerol (18:1(9Z)/18:1(9Z)/16:0) [cytosol] + 0.00128536 Triacylglycerol (16:0/18:1(11Z)/18:0) [cytosol] + 0.00128536 Triacylglycerol (16:0/18:1(9Z)/18:0) [cytosol] + 0.00124483 Triacylglycerol (18:0/18:1(9Z)/18:0) [cytosol] + 0.00124766 Triacylglycerol (18:1(11Z)/18:1(11Z)/18:0) [cytosol] + 0.00124766 Triacylglycerol (18:1(11Z)/18:1(9Z)/18:0) [cytosol] + 0.00124766 Triacylglycerol (18:1(9Z)/18:1(11Z)/18:0) [cytosol] + 0.00124766 Triacylglycerol (18:1(9Z)/18:1(9Z)/18:0) [cytosol] + 0.00128838 Triacylglycerol (16:0/18:1(11Z)/18:1(11Z)) [cytosol] + 0.00128838 Triacylglycerol (16:0/18:1(9Z)/18:1(11Z)) [cytosol] + 0.00124766 Triacylglycerol (18:0/18:1(9Z)/18:1(11Z)) [cytosol] + 0.00125051 Triacylglycerol (18:1(11Z)/18:1(11Z)/18:1(11Z)) [cytosol] + 0.00125051 Triacylglycerol (18:1(11Z)/18:1(9Z)/18:1(11Z)) [cytosol] + 0.00125051 Triacylglycerol (18:1(9Z)/18:1(11Z)/18:1(11Z)) [cytosol] + 0.00125051 Triacylglycerol (18:1(9Z)/18:1(9Z)/18:1(11Z)) [cytosol] + 0.00128838 Triacylglycerol (16:0/18:1(11Z)/18:1(9Z)) [cytosol] + 0.00128838 Triacylglycerol (16:0/18:1(9Z)/18:1(9Z)) [cytosol] + 0.00124766 Triacylglycerol (18:0/18:1(9Z)/18:1(9Z)) [cytosol] + 0.00125051 Triacylglycerol (18:1(11Z)/18:1(11Z)/18:1(9Z)) [cytosol] + 0.00125051 Triacylglycerol (18:1(11Z)/18:1(9Z)/18:1(9Z)) [cytosol] + 0.00125051 Triacylglycerol (18:1(9Z)/18:1(11Z)/18:1(9Z)) [cytosol] + 0.00125051 Triacylglycerol (18:1(9Z)/18:1(9Z)/18:1(9Z)) [cytosol] + 0.00129445 Triacylglycerol (16:0/18:1(11Z)/18:3(5Z,9Z,12Z)) [cytosol] + 0.00129445 Triacylglycerol (16:0/18:1(9Z)/18:3(5Z,9Z,12Z)) [cytosol] + 0.00125335 Triacylglycerol (18:0/18:1(9Z)/18:3(5Z,9Z,12Z)) [cytosol] + 0.00125622 Triacylglycerol (18:1(11Z)/18:1(11Z)/18:3(5Z,9Z,12Z)) [cytosol] + 0.00125622 Triacylglycerol (18:1(11Z)/18:1(9Z)/18:3(5Z,9Z,12Z)) [cytosol] + 0.00125622 Triacylglycerol (18:1(9Z)/18:1(11Z)/18:3(5Z,9Z,12Z)) [cytosol] + 0.00125622 Triacylglycerol (18:1(9Z)/18:1(9Z)/18:3(5Z,9Z,12Z)) [cytosol] + 0.0012975 Triacylglycerol (16:0/18:1(11Z)/18:4(5Z,9Z,12Z,15Z)) [cytosol] + 0.0012975 Triacylglycerol (16:0/18:1(9Z)/18:4(5Z,9Z,12Z,15Z)) [cytosol] + 0.00125621 Triacylglycerol (18:0/18:1(9Z)/18:4(5Z,9Z,12Z,15Z)) [cytosol] + 0.0012591 Triacylglycerol (18:1(11Z)/18:1(11Z)/18:4(5Z,9Z,12Z,15Z)) [cytosol] + 0.0012591 Triacylglycerol (18:1(11Z)/18:1(9Z)/18:4(5Z,9Z,12Z,15Z)) [cytosol] + 0.0012591 Triacylglycerol (18:1(9Z)/18:1(11Z)/18:4(5Z,9Z,12Z,15Z)) [cytosol] + 0.0012591 Triacylglycerol (18:1(9Z)/18:1(9Z)/18:4(5Z,9Z,12Z,15Z)) [cytosol] + 0.0370622 Acetate [cytosol] + 0.030046 Propionate (n-C3:0) [cytosol] + 0.0252635 Butyrate (n-C4:0) [cytosol] + 0.0120835 Glycerol [cytosol] + 0.0100836 Chlorophyll a [thylakoid Lumen] + 0.0165469 Chlorophyll b [thylakoid Lumen] + 1.03784e-06 Rhodopsin [eyespot] + 0.000504182 alpha-Carotene [chloroplast] + 0.000100836 Antheraxanthin [thylakoid Lumen] + 0.00141171 beta-Carotene [thylakoid Lumen] + 0.000655436 Loroxanthin [thylakoid Lumen] + 0.00126045 Lutein [thylakoid Lumen] + 0.0005546 Neoxanthin [thylakoid Lumen] + 0.000352927 Violaxanthin [thylakoid Lumen] + 0.000302509 Zeaxanthin [thylakoid Lumen] + 0.001787 Nicotinamide adenine dinucleotide [cytosol] + 4.5e-05 Nicotinamide adenine dinucleotide - reduced [cytosol] + 0.000112 Nicotinamide adenine dinucleotide phosphate [cytosol] + 0.000335 Nicotinamide adenine dinucleotide phosphate - reduced [cytosol] + 2e-06 Biotin [cytosol] + 0.000223 Thiamine monophosphate [cytosol] + 0.000223 Flavin adenine dinucleotide oxidized [cytosol] + 5.9e-05 Reduced glutathione [cytosol] => 92.4 ADP [cytosol] + 92.4 H+ [cytosol] + 92.4 Phosphate [cytosol] + 0.866035 tRNA(Ala) [cytosol] + 0.47517 tRNA(Arg) [cytosol] + 0.214593 tRNA(Asn) [cytosol] + 0.214593 tRNA(Asp) [cytosol] + 0.00766402 tRNA(Cys) [cytosol] + 0.256745 tRNA(Gln) [cytosol] + 0.256745 tRNA(Glu) [cytosol] + 0.325721 tRNA(Gly) [cytosol] + 0.00383201 tRNA(His) [cytosol] + 0.103464 tRNA(Ile) [cytosol] + 0.260577 tRNA(Leu) [cytosol] + 0.0574802 tRNA(Lys) [cytosol] + 0.00766402 tRNA(Met) [cytosol] + 0.107296 tRNA(Phe) [cytosol] + 0.149448 tRNA(Pro) [cytosol] + 0.0651442 tRNA(Ser) [cytosol] + 0.260577 tRNA(Thr) [cytosol] + 0.00383201 tRNA(Trp) [cytosol] + 0.00383201 tRNA(Tyr) [cytosol] + 0.187769 tRNA(Val) [cytosol]